EMBL GEMs Jonquetella anthropi DSM 22815: Histidine metabolism
Organism: Jonquetella anthropi DSM 22815
4 reactions and 5 genes.
The model file names no subsystems; reactions are grouped by the subsystem or pathway that their identifiers have in BiGG, VMH, KEGG or MetaCyc, so a group may be only a fragment of its pathway.

reaction | equation | compartment | EC | gene rule | PMID
Histidase r | L-Histidine => Ammonium + Urocanate | cytosol | 4.3.1.3 | WP_008522843.1 | -
Urocanase | H2O + Urocanate => 4-Imidazolone-5-propanoate | cytosol | 4.2.1.49 | WP_008521131.1 | -
Imidazolonepropionase | H2O + 4-Imidazolone-5-propanoate => H+ + N-Formimidoyl-L-glutamate | cytosol | 3.5.2.7 | WP_008519417.1 or WP_008520034.1 | -
Phosphoribosylpyrophosphate synthetase | ATP + Alpha-D-Ribose 5-phosphate <=> AMP + H+ + 5-Phospho-alpha-D-ribose 1-diphosphate | cytosol | 2.7.6.1 | WP_035786687.1 | -